Primary bile acid biosynthesis in Mycobacterium tuberculosis CTRI-2
Subsystem of Path2Models BMID000000142585, a genome-scale metabolic model of Mycobacterium tuberculosis CTRI-2. It holds 2 reactions and 2 genes.
The model assigns no subsystems; reactions are grouped by the KEGG pathway of their KEGG reaction, so a group may be only a fragment of its pathway. Arrows are two-way because the pipeline did not curate directions.

1. 3alpha,7alpha-dihydroxy-5beta-cholestanoyl-CoA 25-epimerase (MNXR18350_i), EC 5.1.99.4
   (25R)-3alpha,7alpha-dihydroxy-5beta-cholestan-26-oyl-CoA(4-) <-> (25S)-3α,7α-dihydroxy-5β-cholestanoyl-CoA  (intracellular)
   Genes: MTCTRI2_0878 or MTCTRI2_1175

2. 3alpha,7alpha,12alpha-trihydroxy-5beta-cholestan-26-oyl-CoA 25-epimerase (MNXR60899_i), EC 5.1.99.4
   (25R)-3alpha,7alpha,12alpha-trihydroxy-5beta-cholestan-26-oyl-CoA(4-) <-> (25S)-3α,7α,12α-trihydroxy-5β-cholestanoyl-CoA  (intracellular)
   Genes: MTCTRI2_0878 or MTCTRI2_1175

Genes: MTCTRI2_0878, MTCTRI2_1175